SRR9206120.asm1 (Gibbons-Lab/2021_microbiome_course_data): Nucleotide Salvage Pathway
Organism: an organism or community that the file does not name
125 reactions and 62 genes.
The model file names no subsystems; reactions are grouped by the subsystem or pathway that their identifiers have in BiGG, VMH, KEGG or MetaCyc, so a group may be only a fragment of its pathway.

1. 2',3'-cyclic-nucleotide phosphodiesterase (UMP) (periplasm), EC 3.1.4.16
   2',3'-Cyclic UMP + H2O => 3 UMP + H+  (periplasm)
   Genes: k141_74_13

2. 3'-nucleotidase (UMP) (periplasm), EC 3.1.3.6
   3 UMP + H2O => Phosphate + Uridine  (periplasm)
   Genes: k141_74_13

3. 2',3'-cyclic-nucleotide phosphodiesterase (CMP) (periplasm), EC 3.1.4.16
   2',3'-Cyclic CMP + H2O => 3 CMP + H+  (periplasm)
   Genes: k141_74_13

4. 3'-nucleotidase (CMP) (periplasm), EC 3.1.3.6
   3 CMP + H2O => Cytidine + Phosphate  (periplasm)
   Genes: k141_74_13

5. 2',3'-cyclic-nucleotide phosphodiesterase (AMP) (periplasm), EC 3.1.4.16
   2',3'-Cyclic AMP + H2O => 3 AMP + H+  (periplasm)
   Genes: k141_74_13

6. 3'-nucleotidase (AMP) (periplasm), EC 3.1.3.6
   3 AMP + H2O => Adenosine + Phosphate  (periplasm)
   Genes: k141_74_13

7. 2',3'-cyclic-nucleotide phosphodiesterase (GMP) (periplasm), EC 3.1.4.16
   2',3'-Cyclic GMP + H2O => Guanosine 3 phosphate + H+  (periplasm)
   Genes: k141_74_13

8. 3'-nucleotidase (GMP) (periplasm), EC 3.1.3.6
   Guanosine 3 phosphate + H2O => Guanosine + Phosphate  (periplasm)
   Genes: k141_74_13

9. Adenylate kinase, EC 2.7.4.3
   AMP + ATP <=> 2 ADP  (cytosol)
   Genes: k141_50_73

10. Adentylate kinase (GTP), EC 2.7.4.10, 2.7.4.4
   AMP + GTP <=> ADP + GDP  (cytosol)
   Genes: k141_50_73

11. Adenylate cyclase, EC 4.6.1.1
   ATP => CAMP + Diphosphate  (cytosol)

12. 3',5'-cyclic-nucleotide phosphodiesterase, EC 3.1.4.17, 3.1.4.53
   CAMP + H2O => AMP + H+  (cytosol)
   Genes: k141_12_70

13. AMP nucleosidase, EC 3.2.2.4
   AMP + H2O => Adenine + Alpha-D-Ribose 5-phosphate  (cytosol)
   Genes: k141_41_77

14. Adenine phosphoribosyltransferase, EC 2.4.2.7, 2.4.2.8
   Adenine + 5-Phospho-alpha-D-ribose 1-diphosphate => AMP + Diphosphate  (cytosol)
   Genes: k141_105_21 or k141_117_2 or k141_50_74 or k141_8_10

15. Purine-nucleoside phosphorylase (Adenosine), EC 2.4.2.1
   Adenosine + Phosphate <=> Adenine + Alpha-D-Ribose 1-phosphate  (cytosol)
   Genes: k141_112_169 or k141_32_11

16. Purine-nucleoside phosphorylase (Deoxyadenosine), EC 2.4.2.1
   Deoxyadenosine + Phosphate <=> 2-Deoxy-D-ribose 1-phosphate + Adenine  (cytosol)
   Genes: k141_112_169 or k141_32_11

17. Deoxyuridine phosphorylase, EC 2.4.2.1, 2.4.2.2, 2.4.2.3, 2.4.2.4
   Deoxyuridine + Phosphate <=> 2-Deoxy-D-ribose 1-phosphate + Uracil  (cytosol)
   Genes: k141_112_169 or k141_32_11

18. Purine-nucleoside phosphorylase (Deoxyguanosine), EC 2.4.2.1, 2.4.2.4
   Deoxyguanosine + Phosphate <=> 2-Deoxy-D-ribose 1-phosphate + Guanine  (cytosol)
   Genes: k141_112_169 or k141_32_11

19. Purine-nucleoside phosphorylase (Deoxyinosine), EC 2.4.2.1, 2.4.2.4
   Deoxyinosine + Phosphate <=> 2-Deoxy-D-ribose 1-phosphate + Hypoxanthine  (cytosol)
   Genes: k141_112_169 or k141_32_11

20. Thymidine phosphorylase, EC 2.4.2.2, 2.4.2.4
   Phosphate + Thymidine <=> 2-Deoxy-D-ribose 1-phosphate + Thymine  (cytosol)
   Genes: k141_32_11

21. Hypoxanthine phosphoribosyltransferase (Hypoxanthine), EC 2.4.2.8
   Hypoxanthine + 5-Phospho-alpha-D-ribose 1-diphosphate => IMP + Diphosphate  (cytosol)
   Genes: k141_50_74

22. 5'-nucleotidase (IMP), EC 3.1.3.5, 3.1.3.99
   H2O + IMP => Inosine + Phosphate  (cytosol)
   Genes: k141_84_111

23. Purine-nucleoside phosphorylase (Inosine), EC 2.4.2.1, 2.4.2.15
   Inosine + Phosphate <=> Hypoxanthine + Alpha-D-Ribose 1-phosphate  (cytosol)
   Genes: k141_112_169 or k141_32_11

24. Purine-nucleoside phosphorylase (Guanosine), EC 2.4.2.1, 2.4.2.15
   Guanosine + Phosphate <=> Guanine + Alpha-D-Ribose 1-phosphate  (cytosol)
   Genes: k141_112_169 or k141_32_11

25. Guanine deaminase, EC 3.5.4.3
   Guanine + H2O + H+ => Ammonium + Xanthine  (cytosol)
   Genes: k141_14_38

26. Purine-nucleoside phosphorylase (Xanthosine), EC 2.4.2.-, 2.4.2.1
   Phosphate + Xanthosine <=> Alpha-D-Ribose 1-phosphate + Xanthine  (cytosol)
   Genes: k141_32_11

27. Xanthine phosphoribosyltransferase, EC 2.4.2.22, 2.4.2.8
   5-Phospho-alpha-D-ribose 1-diphosphate + Xanthine => Diphosphate + Xanthosine 5'-phosphate  (cytosol)
   Genes: k141_50_74 or k141_8_10

28. 5'-nucleotidase (XMP), EC 3.1.3.5
   H2O + Xanthosine 5'-phosphate => Phosphate + Xanthosine  (cytosol)
   Genes: k141_74_13 or k141_84_111 or k141_96_39

29. Guanine phosphoribosyltransferase, EC 2.4.2.22, 2.4.2.7, 2.4.2.8
   Guanine + 5-Phospho-alpha-D-ribose 1-diphosphate => GMP + Diphosphate  (cytosol)
   Genes: k141_105_21 or k141_117_2 or k141_50_74

30. Guanylate kinase (GMP:ATP), EC 2.7.4.8
   ATP + GMP <=> ADP + GDP  (cytosol)
   Genes: k141_52_20

31. 5'-nucleotidase (GMP), EC 3.1.3.5
   GMP + H2O => Guanosine + Phosphate  (cytosol)
   Genes: k141_74_13 or k141_84_111 or k141_96_39

32. Dihydrouracil dehydrogenase (NAD), EC 1.3.1.1
   5,6-dihydrouracil + Nicotinamide adenine dinucleotide <=> H+ + Nicotinamide adenine dinucleotide - reduced + Uracil  (cytosol)
   Genes: k141_50_149

33. Uracil phosphoribosyltransferase, EC 2.4.2.9
   5-Phospho-alpha-D-ribose 1-diphosphate + Uracil => Diphosphate + UMP  (cytosol)
   Genes: k141_94_31

34. 5'-nucleotidase (UMP), EC 3.1.3.5
   H2O + UMP => Phosphate + Uridine  (cytosol)
   Genes: k141_84_111 or k141_96_39

35. Uridine kinase  ATPUridine, EC 2.7.1.213, 2.7.1.48
   ATP + Uridine => ADP + H+ + UMP  (cytosol)
   Genes: k141_113_12 or k141_79_80

36. UMP kinase, EC 2.7.4.14, 2.7.4.22, 2.7.4.4
   ATP + UMP <=> ADP + UDP  (cytosol)
   Genes: k141_50_151 or k141_60_74 or k141_91_104 or (k141_60_74 and k141_91_104)

37. Uridine kinase (GTP:Uridine), EC 2.7.1.48
   GTP + Uridine => GDP + H+ + UMP  (cytosol)
   Genes: k141_113_12 or k141_79_80

38. Ap4A synthetase, EC 2.7.7
   2 ATP + H+ => P1,P4-Bis(5'-adenosyl) tetraphosphate + Diphosphate  (cytosol)
   Genes: k141_55_27 or k141_60_14

39. Ap4A hydrolase, EC 3.6.1.41
   P1,P4-Bis(5'-adenosyl) tetraphosphate + H2O => 2 ADP + 2 H+  (cytosol)

40. ATP amine hydrolysis (spontaneous), EC 3.5.4.17, 3.5.4.18
   ATP + H2O + H+ => ITP + Ammonium  (cytosol)
   Genes: none (spontaneous)

41. Adentylate kinase (ITP)
   AMP + ITP <=> ADP + IDP  (cytosol)
   Genes: k141_50_73

42. Nucleoside-triphosphatase (ITP), EC 3.6.1.5
   H2O + ITP => H+ + IDP + Phosphate  (cytosol)
   Genes: k141_91_112

43. Nucleoside triphosphate pyrophosphorylase (itp), EC 3.6.1.-, 3.6.1.8, 3.6.1.9
   H2O + ITP => H+ + IMP + Diphosphate  (cytosol)
   Genes: k141_121_40 or k141_50_110

44. Cytosine deaminase, EC 3.5.4.1
   Cytosine + H2O + H+ => Ammonium + Uracil  (cytosol)
   Genes: k141_91_96

45. Cytidylate kinase (CMP), EC 2.7.4.14, 2.7.4.25
   ATP + CMP <=> ADP + CDP  (cytosol)
   Genes: k141_50_151 or k141_60_74

46. Nucleoside-diphosphate kinase (ATP:CDP), EC 2.7.4.6
   ATP + CDP <=> ADP + CTP  (cytosol)
   Genes: k141_50_73 or k141_95_37

47. Nucleoside-triphosphatase (CTP), EC 3.6.1.15, 3.6.1.5
   CTP + H2O => CDP + H+ + Phosphate  (cytosol)
   Genes: k141_91_112

48. Pyruvate kinase(4), EC 2.7.1.40
   CDP + H+ + Phosphoenolpyruvate => CTP + Pyruvate  (cytosol)
   Genes: k141_94_82

49. Nucleoside triphosphate pyrophosphorylase (ctp), EC 3.6.1.65, 3.6.1.8, 3.6.1.9
   CTP + H2O => CMP + H+ + Diphosphate  (cytosol)
   Genes: k141_50_110 or k141_95_84

50. Ribonucleoside triphosphate reductase  CTP, EC 1.17.4.2
   CTP + Reduced thioredoxin => DCTP + H2O + Oxidized thioredoxin  (cytosol)
   Genes: k141_52_113 or k141_91_91

51. DCTP deaminase, EC 3.5.4.13
   DCTP + H2O + H+ => DUTP + Ammonium  (cytosol)
   Genes: k141_12_16

52. DUTP diphosphatase, EC 3.6.1.-, 3.6.1.23, 3.6.1.9
   DUTP + H2O => DUMP + H+ + Diphosphate  (cytosol)
   Genes: k141_122_4 or k141_50_110 or k141_92_12

53. 5'-nucleotidase (dUMP), EC 3.1.3.5, 3.1.3.89
   DUMP + H2O => Deoxyuridine + Phosphate  (cytosol)
   Genes: k141_96_39

54. Deoxyuridine kinase (ATP:Deoxyuridine), EC 2.7.1.145, 2.7.1.21
   ATP + Deoxyuridine => ADP + DUMP + H+  (cytosol)
   Genes: k141_91_135

55. Thymidylate synthase, EC 2.1.1.45
   DUMP + 5,10-Methylenetetrahydrofolate => 7,8-Dihydrofolate + DTMP  (cytosol)
   Genes: k141_60_87

56. DTMP kinase, EC 2.7.4.12, 2.7.4.13, 2.7.4.9
   ATP + DTMP <=> ADP + DTDP  (cytosol)

57. Nucleoside-diphosphate kinase (ATP:dTDP), EC 2.7.4.6
   ATP + DTDP <=> ADP + DTTP  (cytosol)
   Genes: k141_50_73 or k141_95_37

58. Nucleoside triphosphate pyrophosphorylase (dttp), EC 3.6.1.19, 3.6.1.9
   DTTP + H2O => DTMP + H+ + Diphosphate  (cytosol)
   Genes: k141_50_110 or k141_65_16

59. 5'-nucleotidase (dTMP), EC 3.1.3.35, 3.1.3.5, 3.1.3.89
   DTMP + H2O => Phosphate + Thymidine  (cytosol)
   Genes: k141_84_111 or k141_96_39

60. Thymidine kinase (ATP:thymidine), EC 2.7.1.145, 2.7.1.21
   ATP + Thymidine => ADP + DTMP + H+  (cytosol)
   Genes: k141_91_135

61. Uridylate kinase (dUMP), EC 2.7.4.13, 2.7.4.4, 2.7.4.9
   ATP + DUMP <=> ADP + DUDP  (cytosol)
   Genes: k141_60_74 or k141_91_104

62. Nucleoside-diphosphate kinase (ATP:dUDP), EC 2.7.4.6
   ATP + DUDP <=> ADP + DUTP  (cytosol)
   Genes: k141_50_73 or k141_95_37

63. Nucleoside-diphosphate kinase (ATP:dCDP), EC 2.7.4.6
   ATP + DCDP <=> ADP + DCTP  (cytosol)
   Genes: k141_50_73 or k141_95_37

64. Nucleoside triphosphate pyrophosphorylase (dctp), EC 3.6.1.12, 3.6.1.65, 3.6.1.9
   DCTP + H2O => DCMP + H+ + Diphosphate  (cytosol)
   Genes: k141_50_110 or k141_95_84

65. Cytidylate kinase (dCMP), EC 2.7.4.13, 2.7.4.14, 2.7.4.25
   ATP + DCMP <=> ADP + DCDP  (cytosol)
   Genes: k141_60_74

66. 5'-nucleotidase (dCMP), EC 3.1.3.5, 3.1.3.89
   DCMP + H2O => Deoxycytidine + Phosphate  (cytosol)
   Genes: k141_84_111 or k141_96_39

67. Deoxycytidine deaminase, EC 3.5.4.5
   Deoxycytidine + H2O + H+ => Deoxyuridine + Ammonium  (cytosol)
   Genes: k141_12_16

68. Ribonucleoside-triphosphate reductase (CTP) (flavodoxin)
   CTP + Flavodoxin (reduced) - obsolete => DCTP + Flavodoxin (oxidized) - obsolete + H2O  (cytosol)
   Genes: (k141_103_31 and k141_52_113) or (k141_14_31 and k141_52_113) or (k141_103_31 and k141_52_113 and k141_52_114) or (k141_14_31 and k141_52_113 and k141_52_114)

69. Ribonucleoside-diphosphate reductase (CDP), EC 1.17.4.1
   CDP + Reduced thioredoxin => DCDP + H2O + Oxidized thioredoxin  (cytosol)
   Genes: k141_79_45 or k141_91_8 or k141_91_91 or k141_9_7

70. Diguanylate cyclase
   2 GTP => Cyclic diguanosine monophosphate + 2 Diphosphate  (cytosol)
   Genes: k141_103_38 or k141_107_125 or k141_116_2 or k141_45_6 or k141_64_23

71. GTP diphosphohydrolase, EC 3.6.1.5
   GTP + 2 H2O => GMP + 2 H+ + 2 Phosphate  (cytosol)
   Genes: k141_84_116

72. GTP amine hydrolysis (spontaneous)
   GTP + H2O + H+ => Ammonium + XTP  (cytosol)
   Genes: none (spontaneous)

73. Nucleoside triphosphate pyrophosphorylase (xtp), EC 3.6.1.-, 3.6.1.66
   H2O + XTP => H+ + Diphosphate + Xanthosine 5'-phosphate  (cytosol)
   Genes: k141_121_40 or k141_50_110

74. Guanylate cyclase, EC 4.6.1.1, 4.6.1.2
   GTP => 3',5'-Cyclic GMP + Diphosphate  (cytosol)
   Genes: k141_103_38 or k141_94_8

75. 3',5'-cyclic-nucleotide phosphodiesterase, EC 3.1.4.17, 3.1.4.35
   3',5'-Cyclic GMP + H2O => GMP + H+  (cytosol)
   Genes: k141_12_70

76. Linear diguanylate phosphodiesterase
   5-Phosphoguanylyl(3->5)guanosine + H2O => 2 GMP + H+  (cytosol)

77. Nucleoside-diphosphate kinase (ATP:GDP), EC 2.7.4.6
   ATP + GDP <=> ADP + GTP  (cytosol)
   Genes: k141_50_73 or k141_95_37

78. Nucleoside-diphosphate kinase (ATP:UDP), EC 2.7.4.6
   ATP + UDP <=> ADP + UTP  (cytosol)
   Genes: k141_50_73 or k141_95_37

79. Nucleoside triphosphate pyrophosphorylase (utp), EC 3.6.1.8, 3.6.1.9
   H2O + UTP => H+ + Diphosphate + UMP  (cytosol)
   Genes: k141_50_110 or k141_65_16

80. Ribonucleoside triphosphate reductase  UTP, EC 1.17.4.2
   Reduced thioredoxin + UTP => DUTP + H2O + Oxidized thioredoxin  (cytosol)
   Genes: k141_52_113 or k141_91_91

81. Ribonucleoside-triphosphate reductase (UTP) (flavodoxin)
   Flavodoxin (reduced) - obsolete + UTP => DUTP + Flavodoxin (oxidized) - obsolete + H2O  (cytosol)
   Genes: (k141_103_31 and k141_52_113) or (k141_14_31 and k141_52_113) or (k141_103_31 and k141_52_113 and k141_52_114) or (k141_14_31 and k141_52_113 and k141_52_114)

82. Nicotinate-nucleotide adenylyltransferase, EC 2.7.7.1, 2.7.7.18
   ATP + H+ + Nicotinate D-ribonucleotide <=> Deamino-NAD+ + Diphosphate  (cytosol)
   Genes: k141_52_22

83. 5'-nucleotidase (XMP), EC 3.1.3.5
   H2O + Xanthosine 5'-phosphate => Phosphate + Xanthosine  (periplasm)
   Genes: k141_74_13

84. 5'-nucleotidase (IMP), EC 3.1.3.5, 3.1.3.99
   H2O + IMP => Inosine + Phosphate  (periplasm)
   Genes: k141_74_13

85. 5'-nucleotidase (dIMP) (periplasm)
   DIMP C10H12N4O7P + H2O => Deoxyinosine + Phosphate  (periplasm)
   Genes: k141_74_13

86. 5'-nucleotidase (dUMP), EC 3.1.3.5, 3.1.3.89
   DUMP + H2O => Deoxyuridine + Phosphate  (periplasm)
   Genes: k141_74_13

87. 5'-nucleotidase (UMP), EC 3.1.3.5
   H2O + UMP => Phosphate + Uridine  (periplasm)
   Genes: k141_74_13

88. 5'-nucleotidase (dCMP), EC 3.1.3.5, 3.1.3.89
   DCMP + H2O => Deoxycytidine + Phosphate  (periplasm)
   Genes: k141_74_13

89. 5'-nucleotidase (CMP), EC 3.1.3.5, 3.1.3.91
   CMP + H2O => Cytidine + Phosphate  (cytosol)
   Genes: k141_84_111 or k141_96_39

90. Cytidine deaminase, EC 3.5.4.5
   Cytidine + H2O + H+ => Ammonium + Uridine  (cytosol)
   Genes: k141_88_42

91. ATP:cytidine 5'-phosphotransferase, EC 2.7.1.213, 2.7.1.48
   ATP + Cytidine => ADP + CMP + H+  (cytosol)
   Genes: k141_113_12 or k141_79_80

92. Cytidine kinase (GTP), EC 2.7.1.213, 2.7.1.48
   Cytidine + GTP => CMP + GDP + H+  (cytosol)
   Genes: k141_113_12 or k141_79_80

93. 5'-nucleotidase (dTMP), EC 3.1.3.35, 3.1.3.5, 3.1.3.89
   DTMP + H2O => Phosphate + Thymidine  (periplasm)
   Genes: k141_74_13

94. 5'-nucleotidase (dAMP), EC 3.1.3.5, 3.1.3.89
   DAMP + H2O => Deoxyadenosine + Phosphate  (periplasm)
   Genes: k141_74_13

95. 5'-nucleotidase (AMP), EC 3.1.3.5
   AMP + H2O => Adenosine + Phosphate  (cytosol)
   Genes: k141_74_13 or k141_84_111 or k141_96_39

96. Adenosine deaminase, EC 3.5.4.4
   Adenosine + H2O + H+ => Inosine + Ammonium  (cytosol)
   Genes: k141_91_96

97. Adenosine kinase, EC 2.7.1.20, 2.7.1.74
   Adenosine + ATP => ADP + AMP + H+  (cytosol)
   Genes: k141_50_73 or k141_94_39

98. 5'-nucleotidase (dGMP), EC 3.1.3.5, 3.1.3.89
   DGMP + H2O => Deoxyguanosine + Phosphate  (periplasm)
   Genes: k141_74_13

99. Nucleoside-triphosphatase (GTP), EC 3.6.1.15, 3.6.1.5, 3.6.5.1, 3.6.5.2, 3.6.5.3, 3.6.5.4, 3.6.5.5, 3.6.5.6
   GTP + H2O => GDP + H+ + Phosphate  (cytosol)
   Genes: k141_48_38 or k141_84_93 or k141_87_14 or k141_91_112 or k141_91_120 or (k141_121_40 and k141_48_26 and k141_48_38 and k141_91_31)

100. Nucleoside triphosphate pyrophosphorylase (gtp), EC 3.6.1.-, 3.6.1.8, 3.6.1.9
   GTP + H2O => GMP + H+ + Diphosphate  (cytosol)
   Genes: k141_50_110 or k141_94_55

101. Nucleoside triphosphate pyrophosphorylase (atp), EC 3.6.1.8, 3.6.1.9
   ATP + H2O => AMP + H+ + Diphosphate  (cytosol)
   Genes: k141_50_110

102. Nucleoside triphosphate tripolyhydrolase
   GTP + H2O => Guanosine + Inorganic triphosphate  (cytosol)
   Genes: k141_92_13

103. Pyruvate kinase(2), EC 2.7.1.40
   H+ + Phosphoenolpyruvate + UDP => Pyruvate + UTP  (cytosol)
   Genes: k141_94_82

104. Pyruvate kinase(3), EC 2.7.1.40
   GDP + H+ + Phosphoenolpyruvate => GTP + Pyruvate  (cytosol)
   Genes: k141_94_82

105. Ribonucleoside-diphosphate reductase (ADP), EC 1.17.4.1
   ADP + Reduced thioredoxin => DADP + H2O + Oxidized thioredoxin  (cytosol)
   Genes: k141_79_45 or k141_91_8 or k141_91_91 or k141_9_7

106. Deoxyadenylate kinase, EC 2.7.4.11, 2.7.4.13, 2.7.4.3
   ATP + DAMP <=> ADP + DADP  (cytosol)
   Genes: k141_50_73

107. Nucleoside-diphosphate kinase (ATP:dADP), EC 2.7.4.6
   ATP + DADP <=> ADP + DATP  (cytosol)
   Genes: k141_50_73 or k141_95_37

108. DATP amine hydrolysis (spontaneous)
   DATP + H2O + H+ => DITP(4-) + Ammonium  (cytosol)
   Genes: none (spontaneous)

109. Nucleoside-triphosphatase (dITP)
   DITP(4-) + H2O => DIDP; 2'-deoxyinosine-5'-diphosphate(3-) + H+ + Phosphate  (cytosol)
   Genes: k141_121_40

110. Nucleoside triphosphate pyrophosphorylase (ditp), EC 3.6.1.-, 3.6.1.66
   DITP(4-) + H2O => DIMP C10H12N4O7P + H+ + Diphosphate  (cytosol)
   Genes: k141_121_40 or k141_50_110

111. 5'-nucleotidase (dIMP)
   DIMP C10H12N4O7P + H2O => Deoxyinosine + Phosphate  (cytosol)

112. Nucleoside triphosphate pyrophosphorylase (datp), EC 3.6.1.19, 3.6.1.9
   DATP + H2O => DAMP + H+ + Diphosphate  (cytosol)
   Genes: k141_50_110

113. 5'-nucleotidase (dAMP), EC 3.1.3.5, 3.1.3.89
   DAMP + H2O => Deoxyadenosine + Phosphate  (cytosol)
   Genes: k141_74_13 or k141_84_111 or k141_96_39

114. Deoxyadenosine deaminase, EC 3.5.4.4
   Deoxyadenosine + H2O + H+ => Deoxyinosine + Ammonium  (cytosol)
   Genes: k141_91_96

115. Ribonucleoside-diphosphate reductase (GDP), EC 1.17.4.1
   GDP + Reduced thioredoxin => DGDP + H2O + Oxidized thioredoxin  (cytosol)
   Genes: k141_79_45 or k141_91_8 or k141_91_91 or k141_9_7

116. Deoxyguanylate kinase (dGMP:ATP), EC 2.7.4.12, 2.7.4.13, 2.7.4.8
   ATP + DGMP <=> ADP + DGDP  (cytosol)
   Genes: k141_52_20

117. Nucleoside-diphosphate kinase (ATP:dGDP), EC 2.7.4.6
   ATP + DGDP <=> ADP + DGTP  (cytosol)
   Genes: k141_50_73 or k141_95_37

118. Nucleoside triphosphate pyrophosphorylase (dgtp), EC 3.6.1.-, 3.6.1.19, 3.6.1.9
   DGTP + H2O => DGMP + H+ + Diphosphate  (cytosol)
   Genes: k141_50_110 or k141_94_55

119. 5'-nucleotidase (dGMP), EC 3.1.3.5, 3.1.3.89
   DGMP + H2O => Deoxyguanosine + Phosphate  (cytosol)
   Genes: k141_74_13 or k141_84_111 or k141_96_39

120. Nucleoside triphosphate tripolyhydrolase, EC 3.1.5.1
   DGTP + H2O => Deoxyguanosine + Inorganic triphosphate  (cytosol)
   Genes: k141_92_13

121. Ribonucleoside-diphosphate reductase (UDP), EC 1.17.4.1
   Reduced thioredoxin + UDP => DUDP + H2O + Oxidized thioredoxin  (cytosol)
   Genes: k141_79_45 or k141_91_8 or k141_91_91 or k141_9_7

122. Ribonucleoside triphosphate reductase  ATP, EC 1.17.4.2
   ATP + Reduced thioredoxin => DATP + H2O + Oxidized thioredoxin  (cytosol)
   Genes: k141_52_113 or k141_91_91

123. Ribonucleoside-triphosphate reductase (ATP) (flavodoxin)
   ATP + Flavodoxin (reduced) - obsolete => DATP + Flavodoxin (oxidized) - obsolete + H2O  (cytosol)
   Genes: (k141_103_31 and k141_52_113) or (k141_14_31 and k141_52_113) or (k141_103_31 and k141_52_113 and k141_52_114) or (k141_14_31 and k141_52_113 and k141_52_114)

124. Ribonucleoside triphosphate reductase  GTP, EC 1.17.4.2
   GTP + Reduced thioredoxin => DGTP + H2O + Oxidized thioredoxin  (cytosol)
   Genes: k141_52_113 or k141_91_91

125. Ribonucleoside-triphosphate reductase (GTP) (flavodoxin)
   Flavodoxin (reduced) - obsolete + GTP => DGTP + Flavodoxin (oxidized) - obsolete + H2O  (cytosol)
   Genes: (k141_103_31 and k141_52_113) or (k141_14_31 and k141_52_113) or (k141_103_31 and k141_52_113 and k141_52_114) or (k141_14_31 and k141_52_113 and k141_52_114)

Genes: k141_74_13, k141_91_96, k141_50_73, k141_94_39, k141_105_21, k141_117_2, k141_50_74, k141_8_10, k141_41_77, k141_55_27, k141_60_14, k141_88_42, k141_113_12, k141_79_80, k141_50_151, k141_60_74, k141_12_16, k141_52_20, k141_103_38, k141_107_125, k141_116_2, k141_45_6, k141_64_23, k141_50_149, k141_91_135, k141_112_169, k141_32_11, k141_122_4, k141_50_110, k141_92_12, k141_84_116, k141_94_8, k141_14_38, k141_95_37, k141_52_22, k141_96_39, k141_84_111, k141_91_112, k141_121_40, k141_48_38, k141_84_93, k141_87_14, k141_91_120, k141_48_26, k141_91_31, k141_94_55, k141_95_84, k141_65_16, k141_92_13, k141_12_70, k141_94_82, k141_79_45, k141_91_8, k141_91_91, k141_9_7, k141_52_113, k141_103_31, k141_14_31, k141_52_114, k141_60_87, k141_91_104, k141_94_31